Terpenoid backbone biosynthesis in Yarrowia lipolytica (strain CLIB 122 / E 150)
Subsystem of Path2Models BMID000000140996, a genome-scale metabolic model of Yarrowia lipolytica (strain CLIB 122 / E 150). It holds 17 reactions and 18 genes.
The model assigns no subsystems; reactions are grouped by the KEGG pathway of their KEGG reaction, so a group may be only a fragment of its pathway. Arrows are two-way because the pipeline did not curate directions.

1. acetyl-CoA:acetoacetyl-CoA C-acetyltransferase (thioester-hydrolysing, carboxymethyl-forming), EC 2.3.3.10, 4.1.3.5
   H(+) + CoA + (3S)-3-hydroxy-3-methylglutaryl-CoA(5-) ⇌ acetoacetyl-CoA(4-) + H2O + acetyl-CoA(4-)  (intracellular)
   Genes: YALI0F30481g

2. Acetyl-CoA:acetyl-CoA C-acetyltransferase, EC 2.3.1.16, 2.3.1.9
   CoA + acetoacetyl-CoA(4-) ⇌ 2 acetyl-CoA(4-)  (intracellular)
   Genes: YALI0B08536g or YALI0E11099g

3. (R)-Mevalonate:NADP+ oxidoreductase (CoA acylating), EC 1.1.1.34
   2 H(+) + (3S)-3-hydroxy-3-methylglutaryl-CoA(5-) + 2 NADPH ⇌ CoA + (R)-mevalonate + 2 NADP(+)  (intracellular)
   Genes: YALI0E04807g

4. ATP:(R)-mevalonate 5-phosphotransferase, EC 2.7.1.36
   H(+) + (R)-5-phosphonatomevalonate(3-) + ADP ⇌ ATP + (R)-mevalonate  (intracellular)
   Genes: YALI0B16038g

5. (R)-Mevalonate:NAD+ oxidoreductase (CoA-acetylating), EC 1.1.1.88
   2 H(+) + 2 NADH(2-) + (3S)-3-hydroxy-3-methylglutaryl-CoA(5-) ⇌ CoA + (R)-mevalonate + 2 NAD(+)  (intracellular)
   Genes: YALI0E04807g

6. Isopentenyl-diphosphate delta3-delta2-isomerase, EC 5.3.3.2
   Dimethylallyl diphosphate ⇌ Isopentenyl diphosphate  (intracellular)
   Genes: YALI0F04015g

7. ATP:(R)-5-diphosphomevalonate carboxy-lyase (adding ATP; isopentenyl-diphosphate-forming), EC 4.1.1.33
   H(+) + CO(2) + ADP + Isopentenyl diphosphate + phosphate ⇌ ATP + (R)-Mevalonate-5-diphosphate  (intracellular)
   Genes: YALI0F05632g

8. ATP:(R)-5-phosphomevalonate phosphotransferase, EC 2.7.4.2
   (R)-Mevalonate-5-diphosphate + ADP ⇌ H(+) + ATP + (R)-5-phosphonatomevalonate(3-)  (intracellular)
   Genes: YALI0E06193g

9. GPPSYN-RXN, EC 2.5.1.1, 2.5.1.10, 2.5.1.29
   Dimethylallyl diphosphate + Isopentenyl diphosphate ⇌ Geranyl diphosphate + diphosphate(3-)  (intracellular)
   Genes: YALI0D17050g or YALI0E05753g

10. Geranyl-diphosphate:isopentenyl-diphosphate geranyltrans-transferase, EC 2.5.1.1, 2.5.1.10, 2.5.1.29
   Geranyl diphosphate + Isopentenyl diphosphate ⇌ diphosphate(3-) + Farnesyl diphosphate  (intracellular)
   Genes: YALI0D17050g or YALI0E05753g

11. trans,trans-Farnesyl-diphosphate:isopentenyl-diphosphate farnesyltranstransferase, EC 2.5.1.29
   Farnesyl diphosphate + Isopentenyl diphosphate ⇌ diphosphate(3-) + Geranylgeranyl diphosphate  (intracellular)
   Genes: YALI0D17050g

12. geranylgeranyl-diphosphate:isopentenyl-diphosphate transferase (adding 2 isopentenyl units), EC 2.5.1.82
   Geranylgeranyl diphosphate + 2 Isopentenyl diphosphate ⇌ all-trans-Hexaprenyl diphosphate + 2 diphosphate(3-)  (intracellular)
   Genes: YALI0C18755g

13. (2E,6E)-farnesyl-diphosphate:isopentenyl-diphosphate farnesyltranstransferase (adding 3 isopentenyl units), EC 2.5.1.83
   Farnesyl diphosphate + 3 Isopentenyl diphosphate ⇌ all-trans-Hexaprenyl diphosphate + 3 diphosphate(3-)  (intracellular)
   Genes: YALI0C18755g

14. (2E,6E)-farnesyl-diphosphate:isopentenyl-diphosphate cistransferase (adding 10-55 isopentenyl units), EC 2.5.1.87
   Farnesyl diphosphate + Isopentenyl diphosphate ⇌ diphosphate(3-) + Dehydrodolichol diphosphate  (intracellular)
   Genes: YALI0C18799g or YALI0D17556g

15. farnesyl-diphosphate:protein-cysteine farnesyltransferase, EC 2.5.1.58
   Farnesyl diphosphate + Protein-cysteine ⇌ diphosphate(3-) + S-Farnesyl protein  (intracellular)
   Genes: YALI0B16126g or YALI0D14762g

16. CAAX protease, EC 3.4.22.-, 3.4.24.84
   H2O + S-Farnesyl protein ⇌ a peptide + Protein C-terminal S-farnesyl-L-cysteine  (intracellular)
   Genes: YALI0F07359g or YALI0F11033g

17. S-Adenosyl-L-methionine:protein-C-terminal-S-farnesyl-L-cysteine O-methyltransferase, EC 2.1.1.100
   S-adenosyl-L-homocysteine + Protein C-terminal S-farnesyl-L-cysteine methyl ester ⇌ S-adenosyl-L-methionine + Protein C-terminal S-farnesyl-L-cysteine  (intracellular)
   Genes: YALI0E22913g

Genes: YALI0B08536g, YALI0E11099g, YALI0F30481g, YALI0B16038g, YALI0E04807g, YALI0F04015g, YALI0F05632g, YALI0E06193g, YALI0D17050g, YALI0E05753g, YALI0C18799g, YALI0D17556g, YALI0C18755g, YALI0B16126g, YALI0D14762g, YALI0F07359g, YALI0F11033g, YALI0E22913g